beta-Alanine metabolism in Neisseria lactamica (strain 020-06)
Subsystem of Path2Models BMID000000141558, a genome-scale metabolic model of Neisseria lactamica (strain 020-06). It holds 3 reactions and 5 genes.
The model assigns no subsystems; reactions are grouped by the KEGG pathway of their KEGG reaction, so a group may be only a fragment of its pathway. Arrows are two-way because the pipeline did not curate directions.

1. S-adenosylmethioninamine:spermidine 3-aminopropyltransferase (MNXR4895_i), EC 2.5.1.16, 2.5.1.22
   H(+) + 5'-S-methyl-5'-thioadenosine + spermine(4+) <-> spermidine(3+) + S-adenosylmethioninaminium  (intracellular)
   Genes: NLA_13720

2. (R)-Pantoate:beta-alanine ligase (AMP-forming) (MNXR4088_i), EC 6.3.2.1
   H(+) + diphosphate(3-) + AMP + (R)-pantothenate <-> beta-alanine zwitterion + ATP + (R)-pantoate  (intracellular)
   Genes: NLA_13700 or MetaCyc_GJ91_1402_MONOMER

3. L-aspartate 1-carboxy-lyase (beta-alanine-forming) (MNXR855_i), EC 4.1.1.11, 4.1.1.15
   H(+) + L-aspartate(1-) <-> CO(2) + beta-alanine zwitterion  (intracellular)
   Genes: NLA_11190 or MetaCyc_GJ91_1148_MONOMER